v4.1.2 (JBiaggi/GECKO): Terpenoid backbone biosynthesis
Organism: Yarrowia lipolytica
63 reactions and 15 genes.

reaction | equation | compartment | EC | gene rule | PMID
acetyl-CoA C-acetyltransferase | 2.24761e-06 prot_Q6CFB6 + 2 acetyl-CoA => acetoacetyl-CoA + CoA | cytoplasm | 2.3.1.9 | YALI0B08536g | -
hydroxymethylglutaryl CoA synthase | 2.95713 prot_Q6BZW0 + acetoacetyl-CoA + acetyl-CoA + H2O => 3-hydroxy-3-methylglutaryl-CoA + CoA + H+ | cytoplasm | 2.3.3.10 | YALI0F30481g | -
hydroxymethylglutaryl CoA reductase | 6.27274 prot_Q6C704 + 3-hydroxy-3-methylglutaryl-CoA + 2 H+ + 2 NADPH => (R)-mevalonate + CoA + 2 NADP(+) | cytoplasm | 1.1.1.34 | YALI0E04807g | -
mevalonate kinase (atp) | 0.470945 prot_Q6CEF6 + (R)-mevalonate + ATP => (R)-5-phosphomevalonic acid + ADP + H+ | cytoplasm | 2.7.1.36 | YALI0B16038g | -
phosphomevalonate kinase | 3.7031 prot_Q6C6U3 + (R)-5-phosphomevalonic acid + ATP => (R)-5-diphosphomevalonic acid + ADP | cytoplasm | 2.7.4.2 | YALI0E06193g | -
mevalonate pyrophoshate decarboxylase | 2.4034 prot_Q6C2S1 + (R)-5-diphosphomevalonic acid + ATP => ADP + CO2 + isopentenyl diphosphate + phosphate | cytoplasm | 4.1.1.33 | YALI0F05632g | -
dimethylallyltranstransferase | 10.1346 prot_Q6C6W3 + isopentenyl diphosphate + prenyl diphosphate => diphosphate + geranyl diphosphate | cytoplasm | 2.5.1.1, 2.5.1.10 | YALI0E05753g | -
geranyltranstransferase | 10.1346 prot_Q6C6W3 + geranyl diphosphate + isopentenyl diphosphate => farnesyl diphosphate + diphosphate | cytoplasm | 2.5.1.1, 2.5.1.10 | YALI0E05753g | -
farnesyltranstransferase | 9.42323 prot_Q6C8T9 + farnesyl diphosphate + isopentenyl diphosphate => geranylgeranyl diphosphate + diphosphate | cytoplasm | 2.5.1.-, 2.5.1.1, 2.5.1.10, 2.5.1.29 | YALI0D17050g | 7665600
isopentenyl-diphosphate D-isomerase | 0.0002822 prot_Q6C2Y8 + isopentenyl diphosphate => prenyl diphosphate | cytoplasm | 5.3.3.2 | YALI0F04015g | -
isopentenyl-diphosphate D-isomerase (reversible) | 0.0002822 prot_Q6C2Y8 + prenyl diphosphate => isopentenyl diphosphate | cytoplasm | 5.3.3.2 | YALI0F04015g | -
mevalonate kinase (ctp) | 0.470945 prot_Q6CEF6 + (R)-mevalonate + CTP => (R)-5-phosphomevalonic acid + CDP + H+ | cytoplasm | 2.7.1.36 | YALI0B16038g | -
mevalonate kinase (gtp) | 0.470945 prot_Q6CEF6 + (R)-mevalonate + GTP => (R)-5-phosphomevalonic acid + GDP + H+ | cytoplasm | 2.7.1.36 | YALI0B16038g | -
mevalonate kinase (UTP) | 0.470945 prot_Q6CEF6 + (R)-mevalonate + UTP => (R)-5-phosphomevalonic acid + H+ + UDP | cytoplasm | 2.7.1.36 | YALI0B16038g | -
acetyl-CoA C-acetyltransferase | 2.29761e-06 prot_Q6L8K7 + 2 acetyl-CoA => acetoacetyl-CoA + CoA | cytoplasm | 2.3.1.9 | YALI0E11099g | -
acetyl-CoA C-acetyltransferase | 2.24761e-06 prot_Q6CFB6 [cytoplasm] + 2 acetyl-CoA [mitochondrion] => acetoacetyl-CoA [mitochondrion] + CoA [mitochondrion] | several | 2.3.1.9 | YALI0B08536g | -
hydroxymethylglutaryl CoA synthase | 2.95713 prot_Q6BZW0 [cytoplasm] + acetoacetyl-CoA [mitochondrion] + acetyl-CoA [mitochondrion] + H2O [mitochondrion] => 3-hydroxy-3-methylglutaryl-CoA [mitochondrion] + CoA [mitochondrion] + H+ [mitochondrion] | several | 2.3.3.10 | YALI0F30481g | -
acetyl-CoA C-acetyltransferase | 2.29761e-06 prot_Q6L8K7 [cytoplasm] + 2 acetyl-CoA [mitochondrion] => acetoacetyl-CoA [mitochondrion] + CoA [mitochondrion] | several | 2.3.1.9 | YALI0E11099g | -
trans-pentaprenyltranstransferase | 26.8281 prot_Q6CBH3 [cytoplasm] + isopentenyl diphosphate [mitochondrion] + pentaprenyl diphosphate [mitochondrion] => diphosphate [mitochondrion] + hexaprenyl diphosphate [mitochondrion] | several | 2.5.1.- | YALI0C18755g | 2198286
CAAX farnesyltransferase | 105.87 prot_Q6C928 + 89.1111 prot_Q6CEF2 + 4-hydroxybenzoate + nonaprenyl diphosphate => diphosphate + 2 H+ + nonaprenyl 4-hydroxybenzoate | cytoplasm | 2.5.1.58 | YALI0D14762g and YALI0B16126g | 1763050
CAAX farnesyltransferase (reversible) | 105.87 prot_Q6C928 + 89.1111 prot_Q6CEF2 + diphosphate + 2 H+ + nonaprenyl 4-hydroxybenzoate => 4-hydroxybenzoate + nonaprenyl diphosphate | cytoplasm | 2.5.1.58 | YALI0D14762g and YALI0B16126g | 1763050
cis-prenyltransferase step 01 | 1.31673 prot_Q6CBH1 [cytoplasm] + farnesyl diphosphate [lipid particle] + isopentenyl diphosphate [lipid particle] => diphosphate [lipid particle] + geranylgeranyl diphosphate [lipid particle] | several | 2.5.1.87 | YALI0C18799g | 12702274
cis-prenyltransferase step 02 | 1.31673 prot_Q6CBH1 [cytoplasm] + geranylgeranyl diphosphate [lipid particle] + isopentenyl diphosphate [lipid particle] => diphosphate [lipid particle] + pentaprenyl diphosphate [lipid particle] | several | 2.5.1.87 | YALI0C18799g | 12702274
cis-prenyltransferase step 03 | 1.31673 prot_Q6CBH1 [cytoplasm] + isopentenyl diphosphate [lipid particle] + pentaprenyl diphosphate [lipid particle] => diphosphate [lipid particle] + hexaprenyl diphosphate [lipid particle] | several | 2.5.1.87 | YALI0C18799g | 12702274
cis-prenyltransferase step 04 | 1.31673 prot_Q6CBH1 [cytoplasm] + hexaprenyl diphosphate [lipid particle] + isopentenyl diphosphate [lipid particle] => diphosphate [lipid particle] + heptaprenyl diphosphate [lipid particle] | several | 2.5.1.87 | YALI0C18799g | 12702274
cis-prenyltransferase step 05 | 1.31673 prot_Q6CBH1 [cytoplasm] + heptaprenyl diphosphate [lipid particle] + isopentenyl diphosphate [lipid particle] => diphosphate [lipid particle] + octaprenyl diphosphate [lipid particle] | several | 2.5.1.87 | YALI0C18799g | 12702274
cis-prenyltransferase step 06 | 1.31673 prot_Q6CBH1 [cytoplasm] + isopentenyl diphosphate [lipid particle] + octaprenyl diphosphate [lipid particle] => diphosphate [lipid particle] + nonaprenyl diphosphate [lipid particle] | several | 2.5.1.87 | YALI0C18799g | 12702274
cis-prenyltransferase step 07 | 1.31673 prot_Q6CBH1 [cytoplasm] + isopentenyl diphosphate [lipid particle] + nonaprenyl diphosphate [lipid particle] => decaprenyl diphosphate [lipid particle] + diphosphate [lipid particle] | several | 2.5.1.87 | YALI0C18799g | 12702274
cis-prenyltransferase step 08 | 1.31673 prot_Q6CBH1 [cytoplasm] + decaprenyl diphosphate [lipid particle] + isopentenyl diphosphate [lipid particle] => diphosphate [lipid particle] + undecaprenyl diphosphate [lipid particle] | several | 2.5.1.87 | YALI0C18799g | 12702274
cis-prenyltransferase step 09 | 1.31673 prot_Q6CBH1 [cytoplasm] + isopentenyl diphosphate [lipid particle] + undecaprenyl diphosphate [lipid particle] => diphosphate [lipid particle] + dodecaprenyl diphosphate [lipid particle] | several | 2.5.1.87 | YALI0C18799g | 12702274
cis-prenyltransferase step 10 | 1.31673 prot_Q6CBH1 [cytoplasm] + dodecaprenyl diphosphate [lipid particle] + isopentenyl diphosphate [lipid particle] => diphosphate [lipid particle] + tridecaprenyl diphosphate [lipid particle] | several | 2.5.1.87 | YALI0C18799g | 12702274
cis-prenyltransferase step 11 | 1.31673 prot_Q6CBH1 [cytoplasm] + isopentenyl diphosphate [lipid particle] + tridecaprenyl diphosphate [lipid particle] => diphosphate [lipid particle] + tetradecaprenyl diphosphate [lipid particle] | several | 2.5.1.87 | YALI0C18799g | 12702274
cis-prenyltransferase step 12 | 1.31673 prot_Q6CBH1 [cytoplasm] + isopentenyl diphosphate [lipid particle] + tetradecaprenyl diphosphate [lipid particle] => diphosphate [lipid particle] + pentadecaprenyl diphosphate [lipid particle] | several | 2.5.1.87 | YALI0C18799g | 12702274
cis-prenyltransferase step 13 | 1.31673 prot_Q6CBH1 [cytoplasm] + isopentenyl diphosphate [lipid particle] + pentadecaprenyl diphosphate [lipid particle] => diphosphate [lipid particle] + hexadecaprenyl diphosphate [lipid particle] | several | 2.5.1.87 | YALI0C18799g | 12702274
cis-prenyltransferase step 14 | 1.31673 prot_Q6CBH1 [cytoplasm] + hexadecaprenyl diphosphate [lipid particle] + isopentenyl diphosphate [lipid particle] => diphosphate [lipid particle] + heptadecaprenyl diphosphate [lipid particle] | several | 2.5.1.87 | YALI0C18799g | 12702274
cis-prenyltransferase step 14 (reversible) | 9.76195 prot_Q6CBH1 [cytoplasm] + diphosphate [lipid particle] + heptadecaprenyl diphosphate [lipid particle] => hexadecaprenyl diphosphate [lipid particle] + isopentenyl diphosphate [lipid particle] | several | 2.5.1.87 | YALI0C18799g | 12702274
cis-prenyltransferase step 14 | 10.8446 prot_Q6C8R7 [cytoplasm] + hexadecaprenyl diphosphate [lipid particle] + isopentenyl diphosphate [lipid particle] => diphosphate [lipid particle] + heptadecaprenyl diphosphate [lipid particle] | several | 2.5.1.87 | YALI0D17556g | 12702274
cis-prenyltransferase step 14 (reversible) | 10.8049 prot_Q6C8R7 [cytoplasm] + diphosphate [lipid particle] + heptadecaprenyl diphosphate [lipid particle] => hexadecaprenyl diphosphate [lipid particle] + isopentenyl diphosphate [lipid particle] | several | 2.5.1.87 | YALI0D17556g | 12702274
cis-prenyltransferase step 01 | 12.8585 prot_Q6C8R7 [cytoplasm] + farnesyl diphosphate [lipid particle] + isopentenyl diphosphate [lipid particle] => diphosphate [lipid particle] + geranylgeranyl diphosphate [lipid particle] | several | 2.5.1.87 | YALI0D17556g | 12702274
cis-prenyltransferase step 02 | 12.8585 prot_Q6C8R7 [cytoplasm] + geranylgeranyl diphosphate [lipid particle] + isopentenyl diphosphate [lipid particle] => diphosphate [lipid particle] + pentaprenyl diphosphate [lipid particle] | several | 2.5.1.87 | YALI0D17556g | 12702274
cis-prenyltransferase step 03 | 12.7366 prot_Q6C8R7 [cytoplasm] + isopentenyl diphosphate [lipid particle] + pentaprenyl diphosphate [lipid particle] => diphosphate [lipid particle] + hexaprenyl diphosphate [lipid particle] | several | 2.5.1.87 | YALI0D17556g | 12702274
cis-prenyltransferase step 04 | 11.9159 prot_Q6C8R7 [cytoplasm] + hexaprenyl diphosphate [lipid particle] + isopentenyl diphosphate [lipid particle] => diphosphate [lipid particle] + heptaprenyl diphosphate [lipid particle] | several | 2.5.1.87 | YALI0D17556g | 12702274
cis-prenyltransferase step 05 | 11.6799 prot_Q6C8R7 [cytoplasm] + heptaprenyl diphosphate [lipid particle] + isopentenyl diphosphate [lipid particle] => diphosphate [lipid particle] + octaprenyl diphosphate [lipid particle] | several | 2.5.1.87 | YALI0D17556g | 12702274
cis-prenyltransferase step 06 | 11.499 prot_Q6C8R7 [cytoplasm] + isopentenyl diphosphate [lipid particle] + octaprenyl diphosphate [lipid particle] => diphosphate [lipid particle] + nonaprenyl diphosphate [lipid particle] | several | 2.5.1.87 | YALI0D17556g | 12702274
cis-prenyltransferase step 07 | 11.3563 prot_Q6C8R7 [cytoplasm] + isopentenyl diphosphate [lipid particle] + nonaprenyl diphosphate [lipid particle] => decaprenyl diphosphate [lipid particle] + diphosphate [lipid particle] | several | 2.5.1.87 | YALI0D17556g | 12702274
cis-prenyltransferase step 08 | 11.242 prot_Q6C8R7 [cytoplasm] + decaprenyl diphosphate [lipid particle] + isopentenyl diphosphate [lipid particle] => diphosphate [lipid particle] + undecaprenyl diphosphate [lipid particle] | several | 2.5.1.87 | YALI0D17556g | 12702274
cis-prenyltransferase step 09 | 11.1464 prot_Q6C8R7 [cytoplasm] + isopentenyl diphosphate [lipid particle] + undecaprenyl diphosphate [lipid particle] => diphosphate [lipid particle] + dodecaprenyl diphosphate [lipid particle] | several | 2.5.1.87 | YALI0D17556g | 12702274
cis-prenyltransferase step 10 | 11.0662 prot_Q6C8R7 [cytoplasm] + dodecaprenyl diphosphate [lipid particle] + isopentenyl diphosphate [lipid particle] => diphosphate [lipid particle] + tridecaprenyl diphosphate [lipid particle] | several | 2.5.1.87 | YALI0D17556g | 12702274
cis-prenyltransferase step 11 | 10.9986 prot_Q6C8R7 [cytoplasm] + isopentenyl diphosphate [lipid particle] + tridecaprenyl diphosphate [lipid particle] => diphosphate [lipid particle] + tetradecaprenyl diphosphate [lipid particle] | several | 2.5.1.87 | YALI0D17556g | 12702274
cis-prenyltransferase step 12 | 10.9396 prot_Q6C8R7 [cytoplasm] + isopentenyl diphosphate [lipid particle] + tetradecaprenyl diphosphate [lipid particle] => diphosphate [lipid particle] + pentadecaprenyl diphosphate [lipid particle] | several | 2.5.1.87 | YALI0D17556g | 12702274
cis-prenyltransferase step 13 | 10.8891 prot_Q6C8R7 [cytoplasm] + isopentenyl diphosphate [lipid particle] + pentadecaprenyl diphosphate [lipid particle] => diphosphate [lipid particle] + hexadecaprenyl diphosphate [lipid particle] | several | 2.5.1.87 | YALI0D17556g | 12702274
cis-prenyltransferase step 15 | 1.31673 prot_Q6CBH1 [cytoplasm] + heptadecaprenyl diphosphate [lipid particle] + isopentenyl diphosphate [lipid particle] => diphosphate [lipid particle] + octadecaprenyl diphosphate [lipid particle] | several | 2.5.1.87 | YALI0C18799g | 12702274
cis-prenyltransferase step 15 (reversible) | 9.60402 prot_Q6CBH1 [cytoplasm] + diphosphate [lipid particle] + octadecaprenyl diphosphate [lipid particle] => heptadecaprenyl diphosphate [lipid particle] + isopentenyl diphosphate [lipid particle] | several | 2.5.1.87 | YALI0C18799g | 12702274
cis-prenyltransferase step 15 | 10.8049 prot_Q6C8R7 [cytoplasm] + heptadecaprenyl diphosphate [lipid particle] + isopentenyl diphosphate [lipid particle] => diphosphate [lipid particle] + octadecaprenyl diphosphate [lipid particle] | several | 2.5.1.87 | YALI0D17556g | 12702274
cis-prenyltransferase step 15 (reversible) | 10.7698 prot_Q6C8R7 [cytoplasm] + diphosphate [lipid particle] + octadecaprenyl diphosphate [lipid particle] => heptadecaprenyl diphosphate [lipid particle] + isopentenyl diphosphate [lipid particle] | several | 2.5.1.87 | YALI0D17556g | 12702274
cis-prenyltransferase step 16 | 1.31673 prot_Q6CBH1 [cytoplasm] + isopentenyl diphosphate [lipid particle] + octadecaprenyl diphosphate [lipid particle] => diphosphate [lipid particle] + nonadecaprenyl diphosphate [lipid particle] | several | 2.5.1.87 | YALI0C18799g | 12702274
cis-prenyltransferase step 17 | 1.31673 prot_Q6CBH1 [cytoplasm] + isopentenyl diphosphate [lipid particle] + nonadecaprenyl diphosphate [lipid particle] => diphosphate [lipid particle] + icosaprenyl diphosphate [lipid particle] | several | 2.5.1.87 | YALI0C18799g | 12702274
cis-prenyltransferase step 18 | 1.31673 prot_Q6CBH1 [cytoplasm] + icosaprenyl diphosphate [lipid particle] + isopentenyl diphosphate [lipid particle] => diphosphate [lipid particle] + henicosaprenyl diphosphate [lipid particle] | several | 2.5.1.87 | YALI0C18799g | 12702274
cis-prenyltransferase step 19 | 1.31673 prot_Q6CBH1 [cytoplasm] + henicosaprenyl diphosphate [lipid particle] + isopentenyl diphosphate [lipid particle] => diphosphate [lipid particle] + docosaprenyl diphosphate [lipid particle] | several | 2.5.1.87 | YALI0C18799g | 12702274
cis-prenyltransferase step 19 | 10.6831 prot_Q6C8R7 [cytoplasm] + henicosaprenyl diphosphate [lipid particle] + isopentenyl diphosphate [lipid particle] => diphosphate [lipid particle] + docosaprenyl diphosphate [lipid particle] | several | 2.5.1.87 | YALI0D17556g | 12702274
cis-prenyltransferase step 18 | 10.709 prot_Q6C8R7 [cytoplasm] + icosaprenyl diphosphate [lipid particle] + isopentenyl diphosphate [lipid particle] => diphosphate [lipid particle] + henicosaprenyl diphosphate [lipid particle] | several | 2.5.1.87 | YALI0D17556g | 12702274
cis-prenyltransferase step 17 | 10.7371 prot_Q6C8R7 [cytoplasm] + isopentenyl diphosphate [lipid particle] + nonadecaprenyl diphosphate [lipid particle] => diphosphate [lipid particle] + icosaprenyl diphosphate [lipid particle] | several | 2.5.1.87 | YALI0D17556g | 12702274
cis-prenyltransferase step 16 | 10.7698 prot_Q6C8R7 [cytoplasm] + isopentenyl diphosphate [lipid particle] + octadecaprenyl diphosphate [lipid particle] => diphosphate [lipid particle] + nonadecaprenyl diphosphate [lipid particle] | several | 2.5.1.87 | YALI0D17556g | 12702274

Genes: YALI0B08536g, YALI0E11099g, YALI0D14762g, YALI0B16126g, YALI0C18799g, YALI0D17556g, YALI0E05753g, YALI0D17050g, YALI0E04807g, YALI0F30481g, YALI0F04015g, YALI0B16038g, YALI0F05632g, YALI0E06193g, YALI0C18755g